Reactions with no subsystem in an organism or community that the file does not name (part 48 of 226)
Subsystem of Universal-model-MNXref-all (YunliEricHsieh/IMIC), a genome-scale metabolic model of an organism or community that the file does not name. It holds 64337 reactions.

12784. MNXR108575_c
   (3R)-citramalate + CO2 <-> (R)-4-hydroxy-4-methyl-2-oxoglutarate + H2O  (cytosol)

12785. MNXR120535_c
   (R)-4-hydroxy-4-methyl-2-oxoglutarate + an L-alpha-amino acid <-> 4-hydroxy-4-methyl-L-glutamate + oxalo group  (cytosol)

12786. MNXR120537_c
   diphosphate + 3-[(2R)-3,5-dioxo-4-[(2E.4S,6S,8E,10E,12E)-4,6,12-trimethyltetradeca-2,8,10,12-tetraenoyl]pyrrolidin-2-yl]-2-hydroxy-2-methylpropanoate + AMP + a soluble [acyl-carrier protein] <-> a (5E,7S,9S,11,E,13E,15E)-7,9,15-trimethylheptadeca-5,11,13,15-tetraene-2,4-dionyl-[acp] + ATP + 4-hydroxy-4-methyl-L-glutamate  (cytosol)

12787. MNXR184940_c
   3 (S)-S-adenosyl-L-methionine + acetyl-CoA + 7 malonyl-CoA + 8 NAD(P)H + ACP <-> 3 S-adenosyl-L-homocysteine + 7 CO2 + 8 NAD(P)+ + a (5E,7S,9S,11,E,13E,15E)-7,9,15-trimethylheptadeca-5,11,13,15-tetraene-2,4-dionyl-[acp] + 8 CoA + 6 H2O  (cytosol)

12788. MNXR159782_c
   Hordenine + S-adenosyl-L-homocysteine <-> N-Methyltyramine + (S)-S-adenosyl-L-methionine  (cytosol)

12789. MNXR159796_c
   NADH + 2-Methyl-6-solanyl-1,4-benzoquinol + S-adenosyl-L-homocysteine + CO2 <-> 3-Nonaprenyl-4-hydroxybenzoate + (S)-S-adenosyl-L-methionine + NAD(+) + H2O  (cytosol)

12790. MNXR153976_c
   3-Nonaprenyl-4,5-dihydroxybenzoate + NAD(+) + H2O <-> NADH + 3-Nonaprenyl-4-hydroxybenzoate + O2  (cytosol)

12791. MNXR153977_c
   3-Nonaprenyl-4,5-dihydroxybenzoate + NADP(+) + H2O <-> 3-Nonaprenyl-4-hydroxybenzoate + O2 + NADPH  (cytosol)

12792. MNXR158079_c
   3-Nonaprenyl-4-hydroxybenzoate + diphosphate <-> All-trans-Nonaprenyl diphosphate + 4-hydroxybenzoate  (cytosol)

12793. MNXR157911_c
   All-trans-Nonaprenyl diphosphate + 5 diphosphate <-> (2E,6E,10E)-geranylgeranyl diphosphate + 5 isopentenyl diphosphate  (cytosol)

12794. MNXR121682_c
   diphosphate + a geranylgeranylated protein that ends with a CaaL sequence <-> (2E,6E,10E)-geranylgeranyl diphosphate + a protein that ends with a CaaL sequence  (cytosol)

12795. MNXR121996_c
   diphosphate + geranylgeranyl chlorophyll b <-> (2E,6E,10E)-geranylgeranyl diphosphate + chlorophyllide b  (cytosol)

12796. MNXR132231_c
   (2E)-geranyl diphosphate + 2 isopentenyl diphosphate <-> 2 diphosphate + (2E,6E,10E)-geranylgeranyl diphosphate  (cytosol)

12797. MNXR132232_c
   3 diphosphate + (2E,6E,10E)-geranylgeranyl diphosphate <-> dimethylallyl diphosphate + 3 isopentenyl diphosphate  (cytosol)

12798. MNXR119496_c
   ochrindole D + dimethylallyl diphosphate <-> diphosphate + terrequinone A  (cytosol)

12799. MNXR140569_c
   asterriquinone C1 <-> terrequinone A  (cytosol)

12800. MNXR119497_c
   diphosphate + ochrindole D + a reduced unknown two electron carrier + H2O <-> hydrodidemethylasterriquinone D + dimethylallyl diphosphate + Acceptor  (cytosol)

12801. MNXR140570_c
   2 NADH + didemethylasterriquinone D <-> hydrodidemethylasterriquinone D + 2 NAD(+)  (cytosol)

12802. MNXR109408_c
   H(+) + NADH + 4-isopropylbenzaldehyde <-> 4-isopropylbenzyl alcohol + NAD(+)  (cytosol)

12803. MNXR149181_c
   2 a reduced ferredoxin [iron-sulfur] cluster + O2 + p-cymene <-> 2 an oxidized ferredoxin [iron-sulfur] cluster + 4-isopropylbenzyl alcohol + H2O  (cytosol)

12804. MNXR119745_c
   candicinolide + 2 a reduced ferredoxin [iron-sulfur] cluster + O2 <-> 18-hydroxy candicinolide + 2 an oxidized ferredoxin [iron-sulfur] cluster + H2O  (cytosol)

12805. MNXR119746_c
   18-hydroxy candicinolide + 2 a reduced ferredoxin [iron-sulfur] cluster + O2 <-> 18-oxo candicinolide + 2 an oxidized ferredoxin [iron-sulfur] cluster + 2 H2O  (cytosol)

12806. MNXR119747_c
   18-carboxy candicinolide + 2 an oxidized ferredoxin [iron-sulfur] cluster + H2O <-> 18-oxo candicinolide + 2 a reduced ferredoxin [iron-sulfur] cluster + O2  (cytosol)

12807. MNXR187332_c
   18-hydroxy candicinolide + 2 Reduced-ferredoxins + O2 <-> 18-oxo candicinolide + 2 Oxidized-ferredoxins + 2 H2O  (cytosol)

12808. MNXR187616_c
   18-carboxy candicinolide + 2 Oxidized-ferredoxins + H2O <-> 18-oxo candicinolide + 2 Reduced-ferredoxins + O2  (cytosol)

12809. MNXR175375_c
   18-hydroxycorticosterone + Oxidized-ferredoxins + H2O <-> Reduced-ferredoxins + corticosterone + O2  (cytosol)

12810. MNXR175437_c
   8 Oxidized-ferredoxins + Reduced-nitrogenase-reductases <-> Oxidized-nitrogenase-reductases + 8 Reduced-ferredoxins  (cytosol)

12811. MNXR175439_c
   16 ATP + Oxidized-nitrogen-reductases + Reduced-nitrogenase-reductases <-> 16 ADP + Oxidized-nitrogenase-reductases + Reduced-nitrogen-reductases + 16 phosphate  (cytosol)

12812. MNXR175572_c
   H2 + Oxidized-nitrogen-reductases + 2 NH4(+) <-> Reduced-nitrogen-reductases + N2  (cytosol)

12813. MNXR118184_c
   hydrazine <-> N2 + 4 e(-)  (cytosol)

12814. MNXR135123_c
   H2 + 16 ADP + 2 NH4(+) + 16 phosphate <-> 16 ATP + N2 + 8 e(-) + 16 H2O  (cytosol)

12815. MNXR135535_c
   AH2 + N2 <-> A + hydrazine  (cytosol)

12816. MNXR135377_c
   AH2 + coproporphyrin I <-> coproporphyrinogen I + A  (cytosol)

12817. MNXR103784_c
   coproporphyrinogen I <-> coproporphyrin I  (cytosol)

12818. MNXR109261_c
   Reduced acceptor + coproporphyrin I <-> coproporphyrinogen I + Acceptor  (cytosol)

12819. MNXR146717_c
   4 CO2 + coproporphyrinogen I <-> 4 H(+) + uroporphyrinogen I  (cytosol)

12820. MNXR146711_c
   hydroxymethylbilane <-> uroporphyrinogen I + H2O  (cytosol)

12821. MNXR180928_c
   coproporphyrinogen I + NADP(+) <-> coproporphyrin I + NADPH  (cytosol)

12822. MNXR107472_c
   Reduced acceptor + ecdysone + O2 <-> 20-Hydroxyecdysone + Acceptor + H2O  (cytosol)

12823. MNXR150145_c
   20-Hydroxyecdysone <-> 20,26-dihydroxyecdysone  (cytosol)

12824. MNXR150146_c
   20-hydroxyecdysone <-> 20,26-dihydroxyecdysone  (cytosol)

12825. MNXR107637_c
   Reduced acceptor + 3-Oxo-Delta4-steroid <-> 3-Oxo-5beta-steroid + Acceptor  (cytosol)

12826. MNXR173348_c
   AH2 + 3-Oxo-Delta1-steroid <-> A + 3-Oxo-5beta-steroid  (cytosol)

12827. MNXR135379_c
   AH2 + (3Z)-Phycoerythrobilin <-> A + (3Z)-Phycocyanobilin  (cytosol)

12828. MNXR135388_c
   AH2 + (3Z)-phytochromobilin <-> A + (3Z)-Phycocyanobilin  (cytosol)

12829. MNXR135390_c
   6-oxoprostaglandin E1 + AH2 <-> 6-oxoprostaglandin F1alpha + A  (cytosol)

12830. MNXR109295_c
   6-oxoprostaglandin E1 + Reduced acceptor <-> 6-oxoprostaglandin F1alpha + Acceptor  (cytosol)

12831. MNXR188794_c
   6-oxoprostaglandin F1alpha <-> H(+) + prostaglandin I2 + H2O  (cytosol)

12832. MNXR148212_c
   prostaglandin I2 + NADP(+) <-> (5Z,13E)-6,9alpha-Epoxy-11alpha-hydroxy-15-oxoprosta-5,13-dienoate + NADPH  (cytosol)

12833. MNXR148213_c
   prostaglandin I2 + NADP(+) <-> H(+) + 15-dehydro-prostaglandin I2 + NADPH  (cytosol)

12834. MNXR162358_c
   15-oxoprostaglandin F2alpha <-> prostaglandin I2  (cytosol)

12835. MNXR107638_c
   Reduced acceptor + 3-Oxo-Delta4-steroid <-> 3-Oxo-5alpha-steroid + Acceptor  (cytosol)

12836. MNXR173349_c
   AH2 + 3-Oxo-Delta1-steroid <-> A + 3-Oxo-5alpha-steroid  (cytosol)

12837. MNXR135391_c
   AH2 + 11-dehydro-thromboxane B2 <-> thromboxane B2 + A  (cytosol)

12838. MNXR104982_c
   thromboxane B2 <-> thromboxane A2 + H2O  (cytosol)

12839. MNXR109296_c
   Reduced acceptor + 11-dehydro-thromboxane B2 <-> thromboxane B2 + Acceptor  (cytosol)

12840. MNXR158407_c
   H(+) + NADH + 11-dehydrothromboxane B2 <-> thromboxane B2 + NAD(+)  (cytosol)

12841. MNXR169841_c
   H(+) + NADH + 11-dehydro-thromboxane B2 <-> thromboxane B2 + NAD(+)  (cytosol)

12842. MNXR109409_c
   H(+) + NADH + trans-3-Chloroallyl aldehyde <-> trans-3-chloroprop-2-en-1-ol + NAD(+)  (cytosol)

12843. MNXR109518_c
   H(+) + trans-3-chloroprop-2-en-1-ol + chloride <-> (E)-1,3-dichloropropene + H2O  (cytosol)

12844. MNXR134530_c
   trans-3-Chloroallyl aldehyde <-> trans-3-chloroprop-2-en-1-ol  (cytosol)

12845. MNXR109411_c
   2 H(+) + NADH + p-cumate <-> 4-isopropylbenzaldehyde + NAD(+) + H2O  (cytosol)

12846. MNXR109416_c
   H(+) + NADH + 2,3-dihydroxy-p-cumate <-> (2R,3S)-2,3-dihydroxy-2,3-dihydro-p-cumate + NAD(+)  (cytosol)

12847. MNXR109422_c
   H(+) + NADH + p-cumate + O2 <-> (2R,3S)-2,3-dihydroxy-2,3-dihydro-p-cumate + NAD(+)  (cytosol)

12848. MNXR109444_c
   H(+) + NADH + 4-formylbenzenesulfonate <-> 4-(hydroxymethyl)benzenesulfonate + NAD(+)  (cytosol)

12849. MNXR109453_c
   H(+) + NADH + toluene-4-sulfonate + O2 <-> 4-(hydroxymethyl)benzenesulfonate + NAD(+) + H2O  (cytosol)

12850. MNXR109445_c
   2 H(+) + NADH + 4-sulfobenzoate <-> 4-formylbenzenesulfonate + NAD(+) + H2O  (cytosol)

12851. MNXR109457_c
   2 H(+) + NADH + chloroacetate <-> chloroacetaldehyde + NAD(+) + H2O  (cytosol)

12852. MNXR111831_c
   cyclophosphamide <-> chloroacetaldehyde + Dechloroethylcyclophosphamide  (cytosol)

12853. MNXR111841_c
   chloroacetaldehyde + Dechloroethylcyclophosphamide <-> ifosfamide  (cytosol)

12854. MNXR111840_c
   H(+) + ifosfamide + O2 + NADPH <-> NADP(+) + 4-Hydroxyifosfamide + H2O  (cytosol)

12855. MNXR111843_c
   Aldoifosfamide <-> 4-Hydroxyifosfamide  (cytosol)

12856. MNXR111846_c
   4-Ketoifosfamide <-> 4-Hydroxyifosfamide  (cytosol)

12857. MNXR111549_c
   xanthine + NADP(+) + formaldehyde + H2O <-> H(+) + 7-methylxanthine + O2 + NADPH  (cytosol)

12858. MNXR111501_c
   H(+) + D-ribose + 7-methylxanthine <-> 7-methylxanthosine + H2O  (cytosol)

12859. MNXR173540_c
   H(+) + beta-D-ribofuranose + 7-methylxanthine <-> 7-methylxanthosine + H2O  (cytosol)

12860. MNXR176963_c
   H(+) + 7-methylxanthine + aldehydo-D-ribose <-> 7-methylxanthosine + H2O  (cytosol)

12861. MNXR194725_c
   (S)-S-adenosyl-L-methionine + 7-methylxanthosine <-> S-adenosyl-L-homocysteine + theobromine  (cytosol)

12862. MNXR160534_c
   Phosphodimethylethanolamine + S-adenosyl-L-homocysteine <-> N-Methylethanolamine phosphate + (S)-S-adenosyl-L-methionine  (cytosol)

12863. MNXR160535_c
   N-Methylethanolamine phosphate + S-adenosyl-L-homocysteine <-> (S)-S-adenosyl-L-methionine + phosphoethanolamine  (cytosol)

12864. MNXR160536_c
   Phosphodimethylethanolamine + (S)-S-adenosyl-L-methionine <-> S-adenosyl-L-homocysteine + phosphocholine  (cytosol)

12865. MNXR160631_c
   P-hydroxybenzoic acid derivative I + S-adenosyl-L-homocysteine <-> Rhamnose-benzoic acid + (S)-S-adenosyl-L-methionine  (cytosol)

12866. MNXR160630_c
   Rhamnose-benzoic acid + dTDP <-> dTDP-beta-L-rhamnose + 4-hydroxybenzoate  (cytosol)

12867. MNXR112426_c
   H(+) + dTDP-4-dehydro-6-deoxy-alpha-D-glucose + NADPH <-> dTDP-beta-L-rhamnose + NADP(+)  (cytosol)

12868. MNXR114262_c
   dTDP-beta-L-rhamnose + 8-demethyltetracenomycin C <-> H(+) + 8-demethyl-8-alpha-L-rhamnosyl-tetracenomycin C + dTDP  (cytosol)

12869. MNXR113922_c
   dTDP-beta-L-4-epi-vancosamine + devancoaminyl-vancomycin <-> H(+) + dTDP + chloroorienticin B  (cytosol)

12870. MNXR114148_c
   dTDP-beta-L-vancosamine + devancoaminyl-vancomycin <-> H(+) + dTDP + vancomycin  (cytosol)

12871. MNXR114186_c
   dTDP + mycinamicin VI <-> Mycinamicin VII + dTDP-6-deoxy-alpha-D-allose  (cytosol)

12872. MNXR114187_c
   H(+) + Mycinamicin VIII + O2 + NADPH <-> NADP(+) + Mycinamicin VII + H2O  (cytosol)

12873. MNXR111551_c
   xanthine + NADP(+) + formaldehyde + H2O <-> H(+) + 3-methylxanthine + O2 + NADPH  (cytosol)

12874. MNXR111546_c
   H(+) + NADH + O2 + theobromine <-> 3-methylxanthine + formaldehyde + NAD(+) + H2O  (cytosol)

12875. MNXR111550_c
   H(+) + NADH + 3-methylxanthine + O2 <-> xanthine + formaldehyde + NAD(+) + H2O  (cytosol)

12876. MNXR111548_c
   H(+) + NADH + 7-methylxanthine + O2 <-> xanthine + formaldehyde + NAD(+) + H2O  (cytosol)

12877. MNXR111552_c
   H(+) + NADH + 1-methyl-7H-xanthine + O2 <-> xanthine + formaldehyde + NAD(+) + H2O  (cytosol)

12878. MNXR111553_c
   H(+) + 1-methyl-7H-xanthine + O2 + NADPH <-> xanthine + NADP(+) + formaldehyde + H2O  (cytosol)

12879. MNXR114231_c
   urate + CO2 + succinate <-> xanthine + 2-oxoglutarate + O2  (cytosol)

12880. MNXR117000_c
   xanthine + an alkane <-> 3-methylxanthine + a demethylated methyl donor  (cytosol)

12881. MNXR111556_c
   H(+) + NADH + theophylline + O2 <-> 3-methylxanthine + formaldehyde + NAD(+) + H2O  (cytosol)

12882. MNXR111557_c
   3-methylxanthine + NADP(+) + formaldehyde + H2O <-> H(+) + theophylline + O2 + NADPH  (cytosol)

12883. MNXR111554_c
   H(+) + NADH + caffeine + O2 <-> theophylline + formaldehyde + NAD(+) + H2O  (cytosol)

12884. MNXR111555_c
   H(+) + caffeine + O2 + NADPH <-> theophylline + NADP(+) + formaldehyde + H2O  (cytosol)

12885. MNXR111558_c
   H(+) + NADH + theophylline + O2 <-> 1-methyl-7H-xanthine + formaldehyde + NAD(+) + H2O  (cytosol)

12886. MNXR111525_c
   1-methyl-7H-xanthine + O2 + H2O <-> H2O2 + 1-methyluric acid  (cytosol)

12887. MNXR117916_c
   1-methyl-7H-xanthine <-> 1-methyluric acid  (cytosol)

12888. MNXR111542_c
   H(+) + NADH + O2 + 1,7-dimethylxanthine <-> 1-methyl-7H-xanthine + formaldehyde + NAD(+) + H2O  (cytosol)

12889. MNXR111559_c
   1-methyl-7H-xanthine + NADP(+) + formaldehyde + H2O <-> H(+) + theophylline + O2 + NADPH  (cytosol)

12890. MNXR116999_c
   3-methylxanthine + an alkane <-> theophylline + a demethylated methyl donor  (cytosol)

12891. MNXR117914_c
   theophylline <-> 1,3-dimethyluric acid  (cytosol)

12892. MNXR176077_c
   theophylline + Methylated-methyl-acceptors <-> caffeine + a demethylated methyl donor  (cytosol)

12893. MNXR111563_c
   1,3,7-trimethylurate + an ubiquinol <-> caffeine + a ubiquinone + H2O  (cytosol)

12894. MNXR116985_c
   1,3,7-trimethylurate + H2O2 <-> caffeine + O2 + H2O  (cytosol)

12895. MNXR117001_c
   1,3,7-trimethylurate <-> caffeine  (cytosol)

12896. MNXR135657_c
   1,3,7-trimethylurate + H2O <-> caffeine + O2  (cytosol)

12897. MNXR143636_c
   1,3,7-trimethylurate + Ubiquinol <-> caffeine + a ubiquinone + H2O  (cytosol)

12898. MNXR165355_c
   caffeine + a reduced flavin + O2 <-> an oxidized flavin + formaldehyde + 1,7-dimethylxanthine + H2O  (cytosol)

12899. MNXR118334_c
   6-hydroxy-allocryptopine + an oxidized flavin + H2O <-> allocryptopine + a reduced flavin + O2  (cytosol)

12900. MNXR148404_c
   allocryptopine + [Oxidized NADPH---hemoprotein reductase] + H2O <-> [Reduced NADPH---hemoprotein reductase] + (S)-N-methylcanadine + O2  (cytosol)

12901. MNXR113452_c
   2 [Reduced NADPH---hemoprotein reductase] + (2S)-flavanone + 2 O2 <-> 2 [Oxidized NADPH---hemoprotein reductase] + 3',5'-Dihydroxyflavanone + 2 H2O  (cytosol)

12902. MNXR113455_c
   2 [Reduced NADPH---hemoprotein reductase] + (-)-vetispiradiene + 2 O2 <-> 2 [Oxidized NADPH---hemoprotein reductase] + solavetivone + 3 H2O  (cytosol)

12903. MNXR113618_c
   luteolin + [Reduced NADPH---hemoprotein reductase] + O2 <-> tricetin + [Oxidized NADPH---hemoprotein reductase] + H2O  (cytosol)

12904. MNXR143577_c
   H(+) + CO2 + tricetin + succinate + H2O <-> 2-oxoglutarate + O2 + (2S)-dihydrotricetin  (cytosol)

12905. MNXR114041_c
   CO2 + succinate + (4S)-4-hydroxy-L-isoleucine <-> 2-oxoglutarate + L-isoleucine + O2  (cytosol)

12906. MNXR114042_c
   CO2 + succinate + (1R)-(2-amino-1-hydroxyethyl)phosphonate <-> (2-aminoethyl)phosphonate + 2-oxoglutarate + O2  (cytosol)

12907. MNXR108757_c
   (2-aminoethyl)phosphonate + H2O2 <-> H(+) + ethanolamine + phosphate  (cytosol)

12908. MNXR109530_c
   H(+) + diethanolamine <-> ethanolamine + acetaldehyde  (cytosol)

12909. MNXR111042_c
   ethanolamine + 2-Acyl-1-(1-alkenyl)-sn-glycero-3-phosphate <-> O-1-Alk-1-enyl-2-acyl-sn-glycero-3-phosphoethanolamine + H2O  (cytosol)

12910. MNXR148716_c
   CoA + O-1-Alk-1-enyl-2-acyl-sn-glycero-3-phosphoethanolamine <-> Acyl-CoA + 1-(1-Alkenyl)-sn-glycero-3-phosphoethanolamine  (cytosol)

12911. MNXR145334_c
   acetyl-CoA + Acyl-CoA <-> CoA + 3-Oxoacyl-CoA  (cytosol)

12912. MNXR147411_c
   NADP(+) + (3R)-3-Hydroxyacyl-CoA <-> 3-Oxoacyl-CoA + NADPH  (cytosol)

12913. MNXR147414_c
   succinyl-CoA + a 3-oxo acid <-> succinate + 3-Oxoacyl-CoA  (cytosol)

12914. MNXR113964_c
   succinyl-CoA + (3R)-citramalate <-> (3R)-citramalyl-CoA + succinate  (cytosol)

12915. MNXR113995_c
   acetyl-CoA + pyruvate <-> (3R)-citramalyl-CoA  (cytosol)

12916. MNXR113981_c
   coenzyme M-coenzyme B heterodisulfide + succinate <-> coenzyme M + fumarate + coenzyme B  (cytosol)

12917. MNXR113388_c
   methylamine + methyl-coenzyme M <-> coenzyme M + dimethylamine  (cytosol)

12918. MNXR121022_c
   CO2 + 2-carboxyethyl-CoM + NADPH <-> coenzyme M + NADP(+) + malonate  (cytosol)

12919. MNXR122138_c
   a [methyl-Co(III) methanol-specific corrinoid protein] + coenzyme M <-> a [Co(I) methanol-specific corrinoid protein] + methyl-coenzyme M  (cytosol)

12920. MNXR122137_c
   a [methyl-Co(III) methanol-specific corrinoid protein] + H2O <-> a [Co(I) methanol-specific corrinoid protein] + methanol  (cytosol)

12921. MNXR183858_c
   a [methyl-Co(III) methanol-specific corrinoid protein] + coenzyme M <-> a [Co(I) methanol-specific corrinoid protein]  (cytosol)

12922. MNXR184272_c
   a [Co(I) methanol-specific corrinoid protein] + 5-methyltetrahydrosarcinapterin <-> 5,6,7,8-tetrahydrosarcinapterin + a [methyl-Co(III) corrinoid Fe-S protein]  (cytosol)

12923. MNXR115893_c
   5-formyl-tetrahydrosarcinapterin + Methanofuran <-> 5,6,7,8-tetrahydrosarcinapterin + Formylmethanofuran  (cytosol)

12924. MNXR153591_c
   5,6,7,8-tetrahydrosarcinapterin + formyl-methanofuran b <-> 5-Formyl-5,6,7,8-tetrahydromethanopterin + methanofuran  (cytosol)

12925. MNXR115057_c
   5,6,7,8-tetrahydromethanopterin + Formylmethanofuran <-> 5-Formyl-5,6,7,8-tetrahydromethanopterin + Methanofuran  (cytosol)

12926. MNXR121641_c
   4 H(+) + 5,6,7,8-tetrahydromethanopterin + formate <-> 5-Formyl-5,6,7,8-tetrahydromethanopterin + H2O  (cytosol)

12927. MNXR118490_c
   formate + Methanofuran <-> Formylmethanofuran + H2O  (cytosol)

12928. MNXR175448_c
   CO2 + a reduced unknown two electron carrier + Methanofuran <-> Formylmethanofuran + Acceptor + H2O  (cytosol)

12929. MNXR185961_c
   5,6,7,8-tetrahydromethanopterin + Formylmethanofuran <-> Methanofuran  (cytosol)

12930. MNXR177087_c
   4-[N-gamma-L-glutamyl-gamma-L-glutamyl-)-p-(beta-aminoethyl)phenoxy-methyl]-2-(aminomethyl)furan + HTCA <-> Methanofuran + H2O  (cytosol)

12931. MNXR186732_c
   CO2 + 2 Reduced-ferredoxins + Methanofuran <-> 2 Oxidized-ferredoxins + Formylmethanofuran + H2O  (cytosol)

12932. MNXR175440_c
   nitrite + 6 Reduced-ferredoxins <-> 6 Oxidized-ferredoxins + NH4(+) + 2 H2O  (cytosol)

12933. MNXR175482_c
   2-oxoglutarate + L-glutamine + 2 Reduced-ferredoxins <-> 2 Oxidized-ferredoxins + 2 L-glutamate  (cytosol)

12934. MNXR175513_c
   H2 + Oxidized-ferredoxins <-> Reduced-ferredoxins  (cytosol)

12935. MNXR175605_c
   H2 + 16 ADP + 8 Oxidized-ferredoxins + 2 NH4(+) + 16 phosphate <-> 16 ATP + 8 Reduced-ferredoxins + N2 + 16 H2O  (cytosol)

12936. MNXR175616_c
   benzoyl-CoA + Oxidized-ferredoxins + H2O <-> 4-hydroxybenzoyl-CoA + Reduced-ferredoxins  (cytosol)

12937. MNXR111697_c
   5 H(+) + fluoride + 4-hydroxybenzoyl-CoA <-> 4-fluorobenzoyl-CoA + H2O  (cytosol)

12938. MNXR111696_c
   diphosphate + 4-fluorobenzoyl-CoA + AMP <-> 3 H(+) + ATP + 4-fluorobenzoic acid + CoA  (cytosol)

12939. MNXR111689_c
   H(+) + NADH + 4-fluorobenzoic acid + O2 <-> 4-Fluorocyclohexadiene-cis,cis-1,2-diol-1-carboxylate + NAD(+)  (cytosol)

12940. MNXR111692_c
   H(+) + NADH + CO2 + 4-Fluorocatechol <-> 4-Fluorocyclohexadiene-cis,cis-1,2-diol-1-carboxylate + NAD(+)  (cytosol)

12941. MNXR109472_c
   NADH + 6-Carboxyhex-2-enoyl-CoA <-> 4 H(+) + 6-carboxyhexanoyl-CoA + NAD(+)  (cytosol)

12942. MNXR109704_c
   5 H(+) + 6-carboxyhexanoyl-CoA <-> 2-oxocyclohexane-1-carbonyl-CoA + H2O  (cytosol)

12943. MNXR133969_c
   D-alanine + 6-carboxyhexanoyl-CoA <-> CO2 + D-8-Amino-7-oxononanoate + CoA  (cytosol)

12944. MNXR136837_c
   FADH2 + 6-Carboxyhex-2-enoyl-CoA <-> 6 H(+) + FAD + 6-carboxyhexanoyl-CoA  (cytosol)

12945. MNXR137387_c
   2 H(+) + 3 malonyl-CoA + 2 H2O <-> 2 CO2 + 2 CoA + 6-carboxyhexanoyl-CoA + 2 O2  (cytosol)

12946. MNXR146084_c
   Pimeloyl-[acyl-carrier protein] methyl ester + H2O <-> 6-carboxyhexanoyl-CoA + methanol  (cytosol)

12947. MNXR152990_c
   L-alanine + 6-carboxyhexanoyl-CoA <-> CO2 + (S)-8-amino-7-oxononanoate + sulfaniumyl group  (cytosol)

12948. MNXR152991_c
   L-alanine + Pimeloyl-[acyl-carrier protein] <-> CO2 + (S)-8-amino-7-oxononanoate + Acyl-carrier protein  (cytosol)

12949. MNXR152992_c
   L-alanine + pimeloyl-pantetheine-4-phosphorylserine residue <-> CO2 + (S)-8-amino-7-oxononanoate + a soluble [acyl-carrier protein]  (cytosol)

12950. MNXR168152_c
   holo-[ACP] + CO2 + (S)-8-amino-7-oxononanoate <-> 6-carboxyhexanoyl-[ACP] + L-alanine  (cytosol)

12951. MNXR168205_c
   6-carboxyhexanoyl-[ACP] methyl ester + H2O <-> 6-carboxyhexanoyl-[ACP] + methanol  (cytosol)

12952. MNXR169938_c
   2 reduced + a C2-C8-saturated long-chain fatty acyl-[ACP] + 3 O2 <-> 2 oxidized + 6-carboxyhexanoyl-[ACP] + a fatty aldehyde + 3 H2O  (cytosol)

12953. MNXR165736_c
   2 reduced + 2 (S)-S-adenosyl-L-methionine + heme b <-> 2 oxidized + S-adenosyl-L-homocysteine + 5'-deoxyadenosine + anaerobilin + Fe(2+) + L-methionine  (cytosol)

12954. MNXR165750_c
   4 reduced + 16 ATP + N2 + 16 H2O <-> 4 oxidized + H2 + 16 ADP + 2 NH4(+) + 16 phosphate  (cytosol)

12955. MNXR166801_c
   reduced + 1,8-cineole + O2 <-> oxidized + 2-endo-hydroxy-1,8-cineole + H2O  (cytosol)

12956. MNXR168366_c
   reduced + 2-C-methyl-D-erythritol 2,4-cyclic diphosphate <-> oxidized + (2E)-4-hydroxy-3-methylbut-2-enyl diphosphate + H2O  (cytosol)

12957. MNXR168465_c
   reduced + acetyl-CoA + CO2 <-> oxidized + pyruvate + CoA  (cytosol)

12958. MNXR169550_c
   reduced + NADP(+) <-> oxidized + NADPH  (cytosol)

12959. MNXR169843_c
   3 reduced + 4 O2 + 2 L-arginine <-> 3 oxidized + 2 nitric oxide + 2 L-citrulline + 4 H2O  (cytosol)

12960. MNXR169844_c
   reduced + O2 + L-arginine <-> oxidized + N(omega)-hydroxy-L-arginine + H2O  (cytosol)

12961. MNXR169845_c
   reduced + 2 N(omega)-hydroxy-L-arginine + 2 O2 <-> oxidized + 2 nitric oxide + 2 L-citrulline + 2 H2O  (cytosol)

12962. MNXR169960_c
   reduced + a C2-C8-saturated long-chain fatty acyl-[ACP] + O2 <-> oxidized + a (7S)-7-hydroxy-C2-C8-saturated long-chain fatty acyl-[ACP] + H2O  (cytosol)

12963. MNXR169961_c
   reduced + a (7S)-7-hydroxy-C2-C8-saturated long-chain fatty acyl-[ACP] + O2 <-> oxidized + a (7R,8R)-7,8-dihydroxy-C2-C8-saturated long-chain fatty acyl-[ACP] + H2O  (cytosol)

12964. MNXR169962_c
   reduced + a (7R,8R)-7,8-dihydroxy-C2-C8-saturated long-chain fatty acyl-[ACP] + O2 <-> oxidized + 7-oxoheptanoyl-[ACP] + a fatty aldehyde + 2 H2O  (cytosol)

12965. MNXR169963_c
   reduced + 6-carboxyhexanoyl-[ACP] <-> oxidized + 7-oxoheptanoyl-[ACP] + H2O  (cytosol)

12966. MNXR170975_c
   a 2-demethyl-8-methylmenaquinone + oxidized + S-adenosyl-L-homocysteine + 5'-deoxyadenosine + L-methionine <-> a 2-demethylmenaquinone + reduced + 2 (S)-S-adenosyl-L-methionine  (cytosol)

12967. MNXR166487_c
   a 2-demethylmenaquinone + (S)-S-adenosyl-L-methionine <-> a menaquinone + S-adenosyl-L-homocysteine  (cytosol)

12968. MNXR169577_c
   a menaquinone + hydrogen sulfide + sulfite <-> a menaquinol + thiosulfate  (cytosol)

12969. MNXR170833_c
   a menaquinone + sulfite + H2O <-> a menaquinol + sulfate  (cytosol)

12970. MNXR103477_c
   2 H(+) + sulfate + 3,3'-diiodo-L-thyronine <-> 3,3'-diiodo-L-thyronine sulfate + H2O  (cytosol)

12971. MNXR103480_c
   3'-monoiodo-L-thyronine 4'-O-sulfate + H2O <-> H(+) + sulfate + 3'-monoiodo-L-thyronine  (cytosol)

12972. MNXR104159_c
   Heparan sulfate, degradation product 15 + H2O <-> Heparan sulfate, degradation product 16 + sulfate  (cytosol)

12973. MNXR100798_c
   Heparan sulfate, degradation product 16 + H2O <-> Heparan sulfate, degradation product 17 + aldehydo-L-iduronate  (cytosol)

12974. MNXR104169_c
   Heparan sulfate, degradation product 17 + H2O <-> Heparan sulfate, degradation product 18 + sulfate  (cytosol)

12975. MNXR104160_c
   Heparan sulfate, degradation product 21 + H2O <-> Heparan sulfate, degradation product 22 + sulfate  (cytosol)

12976. MNXR100799_c
   Heparan sulfate, degradation product 22 + H2O <-> Heparan sulfate, degradation product 23 + aldehydo-L-iduronate  (cytosol)

12977. MNXR100797_c
   Heparan sulfate, degradation product 4 + H2O <-> Heparan sulfate, degradation product 5 + aldehydo-L-iduronate  (cytosol)

12978. MNXR104227_c
   Heparan sulfate, degradation product 5 + H2O <-> Heparan sulfate, degradation product 6 + sulfate  (cytosol)

12979. MNXR104161_c
   Chondroitin sulfate B / dermatan sulfate (IdoA2S-GalNAc4S), degradation product 3 + sulfate <-> Chondroitin sulfate B / dermatan sulfate (IdoA2S-GalNAc4S), degradation product 2 + H2O  (cytosol)

12980. MNXR104162_c
   Chondroitin sulfate D (GlcNAc6S-GlcA2S), degradation product 3 + sulfate <-> Chondroitin sulfate D (GlcNAc6S-GlcA2S), degradation product 2 + H2O  (cytosol)

12981. MNXR104163_c
   sulfate + Chondroitin sulfate C (GalNAc6S-GlcA), degradation product 5 <-> Chondroitin sulfate D (GlcNAc6S-GlcA2S), degradation product 6 + H2O  (cytosol)

12982. MNXR104168_c
   Heparan sulfate, degradation product 10 + H2O <-> Heparan sulfate, degradation product 11 + sulfate  (cytosol)

12983. MNXR104228_c
   Heparan sulfate, degradation product 11 + H2O <-> Heparan sulfate, degradation product 12 + sulfate  (cytosol)

12984. MNXR104180_c
   Chondroitin sulfate A (GalNAc4S-GlcA), degradation product 4 + sulfate <-> Chondroitin sulfate A (GalNAc4S-GlcA), degradation product 3 + H2O  (cytosol)

12985. MNXR100800_c
   Chondroitin sulfate B / dermatan sulfate (IdoA2S-GalNAc4S), degradation product 3 + H2O <-> aldehydo-L-iduronate + Chondroitin sulfate A (GalNAc4S-GlcA), degradation product 3  (cytosol)

12986. MNXR104219_c
   Heparan sulfate, degradation product 1 + sulfate <-> Heparan sulfate, free chain + H2O  (cytosol)

12987. MNXR104232_c
   Chondroitin sulfate D (GlcNAc6S-GlcA2S), degradation product 5 + sulfate <-> Chondroitin sulfate D (GlcNAc6S-GlcA2S), degradation product 4 + H2O  (cytosol)

12988. MNXR104233_c
   Chondroitin sulfate E (GalNAc4,6diS-GlcA), degradation product 1 + H2O <-> Chondroitin sulfate E (GalNAc4,6diS-GlcA), degradation product 2 + sulfate  (cytosol)

12989. MNXR104234_c
   Chondroitin sulfate E (GalNAc4,6diS-GlcA), degradation product 5 + H2O <-> Chondroitin sulfate E (GalNAc4,6diS-GlcA), degradation product 6 + sulfate  (cytosol)

12990. MNXR104605_c
   H(+) + sulfate + 3beta-hydroxyandrost-5-en-17-one <-> 3beta-sulfooxy-androst-5-en-17-one + H2O  (cytosol)

12991. MNXR131730_c
   3beta,17alpha-Dihydroxyandrost-5-ene sulfate + NADP(+) <-> 2 H(+) + 3beta-sulfooxy-androst-5-en-17-one + NADPH  (cytosol)

12992. MNXR173067_c
   H(+) + adenosine 3',5'-bisphosphate + 3beta-sulfooxy-androst-5-en-17-one <-> 3'-phosphoadenylyl sulfate + 3beta-hydroxyandrost-5-en-17-one  (cytosol)

12993. MNXR137297_c
   adenosine 3',5'-bisphosphate + sulfite + trdox <-> 3'-phosphoadenylyl sulfate + thioredoxin dithiol  (cytosol)

12994. MNXR139472_c
   adenosine 3',5'-bisphosphate + quercetin 3,4',7-trissulfate <-> 3 H(+) + 3'-phosphoadenylyl sulfate + quercetin 3,4'-bissulfate  (cytosol)

12995. MNXR140186_c
   adenosine 3',5'-bisphosphate + a 24-epibrassinolide sulfate <-> 3'-phosphoadenylyl sulfate + 24-epi-brassinolide  (cytosol)

12996. MNXR143784_c
   4 H(+) + adenosine 3',5'-bisphosphate + quercetin 3, 3', 4', 7-tetrasulfate <-> 3'-phosphoadenylyl sulfate + quercetin 3,4',7-trissulfate  (cytosol)

12997. MNXR143791_c
   H(+) + adenosine 3',5'-bisphosphate + brassinolide 22-O-sulfate <-> 3'-phosphoadenylyl sulfate + brassinolide  (cytosol)

12998. MNXR145903_c
   adenosine 3',5'-bisphosphate + sulfite + thioredoxin disulfide <-> 3'-phosphoadenylyl sulfate + Thioredoxin  (cytosol)

12999. MNXR145904_c
   adenosine 3',5'-bisphosphate + sulfite + Thioredoxin disulfide <-> 3'-phosphoadenylyl sulfate + Thioredoxin  (cytosol)

13000. MNXR145905_c
   adenosine 3',5'-bisphosphate + sulfite + an oxidized thioredoxin <-> 3'-phosphoadenylyl sulfate + a reduced thioredoxin  (cytosol)

13001. MNXR145906_c
   adenosine 3',5'-bisphosphate + sulfite + trdox <-> 3'-phosphoadenylyl sulfate + Thioredoxin  (cytosol)

13002. MNXR145907_c
   adenosine 3',5'-bisphosphate + sulfite + Glutaredoxin (oxidized) <-> 3'-phosphoadenylyl sulfate + Glutaredoxin (reduced)  (cytosol)

13003. MNXR145908_c
   adenosine 3',5'-bisphosphate + sulfite + glutaredoxin (oxidized) <-> 3'-phosphoadenylyl sulfate + glutaredoxin (reduced)  (cytosol)

13004. MNXR146584_c
   H(+) + adenosine 3',5'-bisphosphate + 2-O-sulfo-alpha,alpha-trehalose <-> 3'-phosphoadenylyl sulfate + alpha,alpha-trehalose  (cytosol)

13005. MNXR147008_c
   adenosine 3',5'-bisphosphate + Alkyl sulfate <-> 3'-phosphoadenylyl sulfate + Alcohol  (cytosol)

13006. MNXR147009_c
   adenosine 3',5'-bisphosphate + an alkyl sulfate <-> 3'-phosphoadenylyl sulfate + an alcohol  (cytosol)

13007. MNXR147010_c
   adenosine 3',5'-bisphosphate + Alkyl sulfate <-> 3'-phosphoadenylyl sulfate + Alcohol  (cytosol)

13008. MNXR147526_c
   adenosine 3',5'-bisphosphate + [Heparan sulfate]-N-sulfoglucosamine <-> 3'-phosphoadenylyl sulfate + [Heparan sulfate]-glucosamine  (cytosol)

13009. MNXR147527_c
   adenosine 3',5'-bisphosphate + a [heparan sulfate]-alpha-D-N-sulfoglucosamine <-> 3'-phosphoadenylyl sulfate + a [heparan sulfate]-alpha-D-glucosamine  (cytosol)

13010. MNXR147528_c
   adenosine 3',5'-bisphosphate + [Heparan sulfate]-N-sulfoglucosamine <-> 3'-phosphoadenylyl sulfate + [Heparan sulfate]-glucosamine  (cytosol)

13011. MNXR147544_c
   adenosine 3',5'-bisphosphate + Chondroitin 4-sulfate <-> 3'-phosphoadenylyl sulfate + Chondroitin  (cytosol)

13012. MNXR147545_c
   adenosine 3',5'-bisphosphate + Chondroitin 4-sulfate <-> 3'-phosphoadenylyl sulfate + Chondroitin  (cytosol)

13013. MNXR147842_c
   adenosine 3',5'-bisphosphate + a sulfamate <-> 3'-phosphoadenylyl sulfate + Amine  (cytosol)

13014. MNXR147843_c
   adenosine 3',5'-bisphosphate + Sulfamate <-> 3'-phosphoadenylyl sulfate + Amine  (cytosol)

13015. MNXR148509_c
   adenosine 3',5'-bisphosphate + Sulfatide <-> 3'-phosphoadenylyl sulfate + Galactosylceramide  (cytosol)

13016. MNXR148510_c
   adenosine 3',5'-bisphosphate + Sulfatide <-> 3'-phosphoadenylyl sulfate + Galactosylceramide  (cytosol)

13017. MNXR148862_c
   adenosine 3',5'-bisphosphate + 6-O-sulfo-alpha-D-Glc-(1->6)-alpha-D-Glc-(1->6)-alpha-D-Glc-(1->3)-1-O-alkyl-2-O-acylglycerol <-> 3'-phosphoadenylyl sulfate + alpha-D-glucosyl-(1->6)-alpha-D-glucosyl-(1->6)-alpha-D-glucosyl-(1->3)-1-alkyl-2-acylglycerol  (cytosol)

13018. MNXR148863_c
   adenosine 3',5'-bisphosphate + a 6-sulfo-alpha-D-glucosyl-1,6-alpha-D-glucosyl-1,6-alpha-D-glucosyl-1,3-1-O-alkyl-2-O-acylglycerol <-> 3'-phosphoadenylyl sulfate + an alpha-D-glucosyl-1,6-alpha-D-glucosyl-1,6-alpha-D-glucosyl-1,3-1-O-alkyl-2-O-acylglycerol  (cytosol)

13019. MNXR149344_c
   adenosine 3',5'-bisphosphate + [Heparan sulfate]-glucosamine 3-sulfate <-> 3'-phosphoadenylyl sulfate + Heparan sulfate alpha-D-glucosaminide  (cytosol)

13020. MNXR149345_c
   adenosine 3',5'-bisphosphate + [Heparan sulfate]-glucosamine 3-sulfate <-> 3'-phosphoadenylyl sulfate + Heparan sulfate alpha-D-glucosaminide  (cytosol)

13021. MNXR149854_c
   H(+) + adenosine 3',5'-bisphosphate + glycochenodeoxycholate 7-sulfate <-> 3'-phosphoadenylyl sulfate + glycochenodeoxycholate  (cytosol)

13022. MNXR149855_c
   adenosine 3',5'-bisphosphate + glycochenodeoxycholate 7-sulfate <-> 3'-phosphoadenylyl sulfate + Glycochenodeoxycholate  (cytosol)

13023. MNXR150170_c
   adenosine 3',5'-bisphosphate + indolylmethylglucosinolate <-> 3'-phosphoadenylyl sulfate + (Z)-indolylmethyl desulfoglucosinolate  (cytosol)

13024. MNXR150369_c
   H(+) + adenosine 3',5'-bisphosphate + 4-(methylsulfanyl)butyl-glucosinolate <-> 3'-phosphoadenylyl sulfate + 4-Methylthiobutyl-desulfoglucosinolate  (cytosol)

13025. MNXR150370_c
   H(+) + adenosine 3',5'-bisphosphate + 4-(methylsulfanyl)butyl-glucosinolate <-> 3'-phosphoadenylyl sulfate + 4-(methylthio)butyldesulfoglucosinolate  (cytosol)

13026. MNXR150892_c
   adenosine 3',5'-bisphosphate + A47934 <-> 3'-phosphoadenylyl sulfate + Desulfo-A47934  (cytosol)

13027. MNXR150893_c
   H(+) + adenosine 3',5'-bisphosphate + A47934 <-> 3'-phosphoadenylyl sulfate + desulfo-A47934  (cytosol)

13028. MNXR150935_c
   adenosine 3',5'-bisphosphate + chondroitin sulfate E <-> 3'-phosphoadenylyl sulfate + Chondroitin 4-sulfate  (cytosol)

13029. MNXR150936_c
   adenosine 3',5'-bisphosphate + chondroitin sulfate E <-> 3'-phosphoadenylyl sulfate + Chondroitin 4-sulfate  (cytosol)

13030. MNXR151177_c
   adenosine 3',5'-bisphosphate + a sulfatide <-> 3'-phosphoadenylyl sulfate + Cerebroside  (cytosol)

13031. MNXR151178_c
   adenosine 3',5'-bisphosphate + Sulfatide <-> 3'-phosphoadenylyl sulfate + Cerebroside  (cytosol)

13032. MNXR151187_c
   H(+) + adenosine 3',5'-bisphosphate + cis-12-sulfojasmonate <-> 3'-phosphoadenylyl sulfate + tuberonate  (cytosol)

13033. MNXR151188_c
   adenosine 3',5'-bisphosphate + 12-Hydroxyjasmonate sulfate <-> 3'-phosphoadenylyl sulfate + (1R,2R)-12-hydroxyjasmonate  (cytosol)

13034. MNXR151189_c
   H(+) + adenosine 3',5'-bisphosphate + an 11-sulfojasmonate <-> 3'-phosphoadenylyl sulfate + an 11-hydroxyjasmonate  (cytosol)

13035. MNXR151190_c
   adenosine 3',5'-bisphosphate + 11-Hydroxyjasmonate sulfate <-> 3'-phosphoadenylyl sulfate + an 11-hydroxyjasmonate  (cytosol)

13036. MNXR151510_c
   adenosine 3',5'-bisphosphate + Heparin <-> 3'-phosphoadenylyl sulfate + N-Desulfoheparin  (cytosol)

13037. MNXR151511_c
   adenosine 3',5'-bisphosphate + Heparin <-> 3'-phosphoadenylyl sulfate + N-desulfoheparin  (cytosol)

13038. MNXR153722_c
   adenosine 3',5'-bisphosphate + Digalactosylceramide sulfate <-> 3'-phosphoadenylyl sulfate + Galabiosylceramide  (cytosol)

13039. MNXR154224_c
   adenosine 3',5'-bisphosphate + paracetamol sulfate <-> 3'-phosphoadenylyl sulfate + 4-acetamidophenol  (cytosol)

13040. MNXR155044_c
   Cholic acid 3-sulfate + adenosine 3',5'-bisphosphate <-> 3'-phosphoadenylyl sulfate + cholate  (cytosol)

13041. MNXR155387_c
   adenosine 3',5'-bisphosphate + Cyclosporine-sulphate <-> 3'-phosphoadenylyl sulfate + Cyclosporin A  (cytosol)

13042. MNXR155689_c
   Deoxycholic acid 3-sulfate + adenosine 3',5'-bisphosphate <-> 3'-phosphoadenylyl sulfate + deoxycholate  (cytosol)

13043. MNXR156000_c
   H(+) + adenosine 3',5'-bisphosphate + dopamine 4-O-sulfate <-> 3'-phosphoadenylyl sulfate + dopamine  (cytosol)

13044. MNXR157524_c
   Glycocholic acid 3-sulfate + adenosine 3',5'-bisphosphate <-> 3'-phosphoadenylyl sulfate + glycocholate  (cytosol)

13045. MNXR157531_c
   Glycochenodeoxycholic acid 3-sulfate + adenosine 3',5'-bisphosphate <-> 3'-phosphoadenylyl sulfate + glycochenodeoxycholate  (cytosol)

13046. MNXR157541_c
   Glycodeoxycholic acid 3-sulfate + adenosine 3',5'-bisphosphate <-> 3'-phosphoadenylyl sulfate + Glycodeoxycholic Acid  (cytosol)

13047. MNXR157983_c
   Glycoursodeoxycholic acid 3-sulfate + adenosine 3',5'-bisphosphate <-> 3'-phosphoadenylyl sulfate + glycoursodeoxycholic acid  (cytosol)

13048. MNXR158093_c
   adenosine 3',5'-bisphosphate + Sulfochenodeoxycholate <-> H(+) + 3'-phosphoadenylyl sulfate + chenodeoxycholate  (cytosol)

13049. MNXR158464_c
   H(+) + adenosine 3',5'-bisphosphate + 17Alpha-Hydroxypregnenolone Sulfate <-> 3'-phosphoadenylyl sulfate + 17alpha-hydroxypregnenolone  (cytosol)

13050. MNXR158835_c
   3,3',5'-triiodo-L-thyronine + 3'-phosphoadenylyl sulfate <-> adenosine 3',5'-bisphosphate + 3,3',5-triiodo-L-thyronine sulfate  (cytosol)

13051. MNXR136551_c
   adenosine 3',5'-bisphosphate + ACP <-> CoA  (cytosol)

13052. MNXR147384_c
   adenosine 3',5'-bisphosphate + Acyl-carrier protein <-> CoA + [Lipoyl-carrier protein]-L-lysine  (cytosol)

13053. MNXR114026_c
   diphosphate + Acyl-carrier protein <-> 2'-(5''-triphospho-alpha-D-ribosyl)-3'-dephospho-CoA + [Lipoyl-carrier protein]-L-lysine  (cytosol)

13054. MNXR115215_c
   an apo [citrate-lyase acyl-carrier protein] + 2'-(5''-triphospho-alpha-D-ribosyl)-3'-dephospho-CoA <-> diphosphate + O-[2'-(5-phosphoribosyl)-3'-dephospho-CoA]-L-serine residue  (cytosol)

13055. MNXR115073_c
   S-acetyl phosphopantetheine + O-[2'-(5-phosphoribosyl)-3'-dephospho-CoA]-L-serine residue <-> (R)-4'-phosphopantetheine + S-acetyl-O-[2'-(5-phosphoribosyl)-3'-dephospho-CoA]-L-serine(3-) residue  (cytosol)

13056. MNXR103098_c
   CO2 + (R)-4'-phosphopantetheine <-> H(+) + N-[(R)-4-phosphopantothenoyl]-L-cysteine  (cytosol)

13057. MNXR134420_c
   ATP + (R)-4'-phosphopantetheine + L-cysteine <-> ADP + N-[(R)-4-phosphopantothenoyl]-L-cysteine + phosphate  (cytosol)

13058. MNXR134421_c
   diphosphate + CMP + N-[(R)-4-phosphopantothenoyl]-L-cysteine <-> CTP + (R)-4'-phosphopantetheine + L-cysteine  (cytosol)

13059. MNXR117110_c
   H(+) + CTP + glycerol 2-phosphate <-> diphosphate + CDP-2-glycerol  (cytosol)

13060. MNXR117407_c
   2 H(+) + CMP + 2 phosphate <-> CTP + 2 H2O  (cytosol)

13061. MNXR117823_c
   CDP + a 1,2-diacyl-sn-glycerol 3-phosphate <-> CTP + a 1,2-diacyl-sn-glycerol  (cytosol)

13062. MNXR117907_c
   H(+) + CTP + D-xylulose 5-phosphate <-> diphosphate + CDP-D-xylulose  (cytosol)

13063. MNXR182228_c
   H(+) + NADPH + CDP-D-xylulose <-> NADP(+) + CDP-D-arabinitol  (cytosol)

13064. MNXR111581_c
   H(+) + garbanzol + NADPH <-> NADP(+) + 5-Deoxyleucopelargonidin  (cytosol)

13065. MNXR111582_c
   H(+) + Fustin + NADPH <-> NADP(+) + Fisetinidol-4beta-ol  (cytosol)

13066. MNXR111597_c
   2 H(+) + 2,4,6-trinitrotoluene + 2 NADPH <-> 4-hydroxylamino-2,6-dinitrotoluene + 2 NADP(+) + H2O  (cytosol)

13067. MNXR111598_c
   2 H(+) + 4-hydroxylamino-2,6-dinitrotoluene + 2 NADPH <-> 2 NADP(+) + 2,4-dihydroxylamino-6-nitrotoluene + H2O  (cytosol)

13068. MNXR111599_c
   H(+) + 2,4-dihydroxylamino-6-nitrotoluene + NADPH <-> NADP(+) + 4-amino-2-hydroxylamino-6-nitrotoluene + H2O  (cytosol)

13069. MNXR111628_c
   2 H(+) + 2 NADH + 4-amino-2,6-dinitrotoluene <-> 4-amino-2-hydroxylamino-6-nitrotoluene + 2 NAD(+) + H2O  (cytosol)

13070. MNXR111630_c
   2,4-diamino-6-nitrotoluene <-> 4-amino-2-hydroxylamino-6-nitrotoluene  (cytosol)

13071. MNXR109473_c
   H(+) + NADH + 5,6-dihydroxy-3-methyl-2-oxo-1,2-dihydroquinoline <-> 5,6-dihydroxy-3-methyl-5,6-dihydroquinolin-2(1H)-one + NAD(+)  (cytosol)